One subsystem of GCA_000010425.1 (dienerlab/2026_strain_course), a genome-scale metabolic model of an organism or community that the file does not name: 5 reactions and 4 genes.

1. Ethanol:NADP+ oxidoreductase, EC 1.1.1.2
   NADP + Ethanol <-> H+ + NADPH + Acetaldehyde  (cytosol)
   Genes: AP009256_1_1451 or AP009256_1_330 or AP009256_1_906

2. Glycerol:NADP+ oxidoreductase, EC 1.1.1.21
   NADP + Glycerol <-> H+ + NADPH + D-Glyceraldehyde  (cytosol)
   Genes: AP009256_1_1184 or AP009256_1_1451 or AP009256_1_330 or AP009256_1_906

3. (R)-Mevalonate:NADP+ oxidoreductase, EC 1.1.1.2
   NADPH + Mevaldate -> NADP + Mevalonic acid  (cytosol)
   Genes: AP009256_1_1451 or AP009256_1_330 or AP009256_1_906

4. indole-3-ethanol:NADP+ oxidoreductase, EC 1.1.1.2
   NADP + Tryptophol <-> H+ + NADPH + Indoleacetaldehyde  (cytosol)
   Genes: AP009256_1_1451 or AP009256_1_330 or AP009256_1_906

5. 6-Hydroxyhexanoate:NADP+ oxidoreductase, EC 1.1.1.2
   NADP + 6-Hydroxyhexanoate <-> H+ + NADPH + 6-Oxohexanoate  (cytosol)
   Genes: AP009256_1_1451 or AP009256_1_330 or AP009256_1_906

Genes: AP009256_1_1451, AP009256_1_330, AP009256_1_906, AP009256_1_1184

Subsystem: ethylene glycol biosynthesis (engineered)